Cardiolipin Biosynthesis CL(10:0/11:0/14:0/i-15:0) (SMP0175983, PW177675)

Organism: Homo sapiens
Category: Metabolic

Description
Cardiolipin (CL) is an important component of the inner mitochondrial membrane where it constitutes about 20% of the total lipid composition. It is essential for the optimal function of numerous enzymes that are involved in mitochondrial energy metabolism (Wikipedia). Cardiolipin biosynthesis occurs mainly in the mitochondria, but there also exists an alternative synthesis route for CDP-diacylglycerol that takes place in the endoplasmic reticulum. This second route may supplement this pathway. All membrane-localized enzymes are coloured dark green in the image. First, dihydroxyacetone phosphate (or glycerone phosphate) from glycolysis is used by the cytosolic enzyme glycerol-3-phosphate dehydrogenase [NAD(+)] to synthesize sn-glycerol 3-phosphate. Second, the mitochondrial outer membrane enzyme glycerol-3-phosphate acyltransferase esterifies an acyl-group to the sn-1 position of sn-glycerol 3-phosphate to form 1-acyl-sn-glycerol 3-phosphate (lysophosphatidic acid or LPA). Third, the enzyme 1-acyl-sn-glycerol-3-phosphate acyltransferase converts LPA into phosphatidic acid (PA or 1,2-diacyl-sn-glycerol 3-phosphate) by esterifying an acyl-group to the sn-2 position of the glycerol backbone. PA is then transferred to the inner mitochondrial membrane to continue cardiolipin synthesis. Fourth, magnesium-dependent phosphatidate cytidylyltransferase catalyzes the conversion of PA into CDP-diacylglycerol. Fifth, CDP-diacylglycerol--glycerol-3-phosphate 3-phosphatidyltransferase synthesizes phosphatidylglycerophosphate (PGP). Sixth, phosphatidylglycerophosphatase and protein-tyrosine phosphatase dephosphorylates PGP to form phosphatidylglycerol (PG). Last, cardiolipin synthase catalyzes the synthesis of cardiolipin by transferring a phosphatidyl group from a second CDP-diacylglycerol to PG. It requires a divalent metal cation cofactor.

Proteins
Glycerol-3-phosphate dehydrogenase [NAD(+)], cytoplasmic (GPD1, P21695); 1-Acyl-sn-glycerol-3-phosphate acyltransferase epsilon (AGPAT5, Q9NUQ2); Phosphatidate cytidylyltransferase 2 (CDS2, O95674); CDP-diacylglycerol--glycerol-3-phosphate 3-phosphatidyltransferase, mitochondrial (PGS1, Q32NB8); Phosphatidylglycerophosphatase and protein-tyrosine phosphatase 1 (PTPMT1, Q8WUK0); Cardiolipin synthase (CRLS1, Q9UJA2); Glycerol-3-phosphate acyltransferase

Genes in the diagram
GPAM

Metabolites
Coenzyme A; Cytidine monophosphate; Cytidine triphosphate; Decanoyl-CoA; Dihydroxyacetone phosphate; Glycerol 3-phosphate; Hydrogen Ion; LysoPA(10:0/0:0); NAD; NADH; PG(16:0/16:0); Phosphate; Pyrophosphate; Undecanoyl-CoA; Water

Reactions among these elements
1. Dihydroxyacetone phosphate + NADH => Glycerol 3-phosphate + NAD; catalysed by Glycerol-3-phosphate dehydrogenase [NAD(+)], cytoplasmic (GPD1)
2. Decanoyl-CoA + Glycerol 3-phosphate => Coenzyme A + LysoPA(10:0/0:0); catalysed by Glycerol-3-phosphate acyltransferase (GPAM), glycerol-3-phosphate acyltransferase

References
PMID 16678169, PMID 21173190, PMID 22409430, PMID 18238778, PMID 16460752, PMID 24549054, PMID 7772607, PMID 14702039, PMID 17974005